SRR9274575.asm1 (Gibbons-Lab/2021_microbiome_course_data): genome-scale metabolic model of an organism or community that the file does not name
File SRR9274575.asm1.xml.gz in the GitHub repository Gibbons-Lab/2021_microbiome_course_data.
Description: This model was built with CarveMe version 1.5.1

The model has 2226 reactions, 1414 metabolites and 543 genes. Metabolites by compartment: cytosol 964, extracellular space 233, periplasm 217.
The model file names no subsystems; reactions are grouped by the subsystem or pathway that their identifiers have in BiGG, VMH, KEGG or MetaCyc, so a group may be only a fragment of its pathway.

Subsystems (reactions, genes):
- Exchange and demand reactions: 232, 0
- Transport, Inner Membrane: 206, 95
- Transport: 165, 105
- Alternate Carbon Metabolism: 107, 76
- Cofactor and Prosthetic Group Biosynthesis: 102, 71
- Glycerophospholipid metabolism: 95, 10
- Nucleotide Salvage Pathway: 81, 45
- Transport, Outer Membrane Porin: 78, 1
- PHAs Metabolism: 73, 1
- Fatty Acid Metabolism: 66, 12
- Transport, extracellular: 50, 30
- Cell Envelope Biosynthesis: 48, 23
- Reactions with no subsystem: 46, 28
- Inorganic Ion Transport and Metabolism: 44, 37
- Amino Acid Metabolism: 40, 24
- Membrane Lipid Metabolism: 34, 4
- Arginine and proline metabolism: 32, 20
- Purine and Pyrimidine Biosynthesis: 28, 32
- Methionine Metabolism: 28, 19
- Glycolysis / Gluconeogenesis: 23, 24
- Murein Recycling: 22, 9
- Tyrosine, Tryptophan, and Phenylalanine Metabolism: 21, 24
- Valine, leucine, and isoleucine metabolism: 20, 16
- Cofactor and Prosthetic Group Metabolism: 19, 16
- Transport, Outer Membrane: 17, 0
- Amino acids and related molecules: 17, 10
- Butanoate metabolism: 16, 9
- Threonine and Lysine Metabolism: 16, 20
- Nucleotide Metabolism: 15, 15
- Histidine metabolism: 15, 13
- Oxidative Phosphorylation: 14, 18
- Pentose phosphate pathway: 14, 12
- Cysteine Metabolism: 13, 13
- Citric Acid Cycle: 13, 16
- Starch and sucrose metabolism: 13, 11
- Folate Metabolism: 13, 13
- Purine metabolism: 12, 9
- ATP-driven transport: 12, 15
- Pyruvate metabolism: 11, 15
- Glycine and Serine Metabolism: 11, 13
- Alternate Carbon and Nitrogen source, Amines and Polyamines Metabolism: 11, 1
- Carbohydrates and related molecules: 10, 5
- Xenobiotic tolerance: 10, 1
- Polyprenyl Metabolism: 8, 3
- Metabolite Repair: 8, 1
- Nucleotides and nucleic acids: 8, 3
- Alanine and Aspartate Metabolism: 7, 12
- Glycine, serine and threonine metabolism: 7, 8
- Secondary transporters: 7, 4
- Fatty acid activation: 7, 6
- Lipid Metabolism: 7, 3
- Glutamate metabolism: 7, 12
- Fructose and mannose metabolism: 6, 4
- Nitrogen metabolism: 6, 3
- Valine, leucine and isoleucine degradation: 6, 4
- Iron uptake and metabolism: 6, 2
- Transport, ABC system: 5, 10
- Transport of unknown mechanism: 5, 0
- Redox Metabolism: 5, 4
- Folate biosynthesis: 5, 3
- Carbohydrate Metabolism: 5, 2
- Murein Biosynthesis: 5, 4
- Thiamine metabolism: 4, 2
- Methylglyoxal Metabolism: 4, 8
- Transport, solvent extrusion: 4, 2
- Pyrimidine metabolism: 4, 3
- Glyoxylate and dicarboxylate metabolism: 4, 4
- Glyoxylate Metabolism: 4, 3
- Sterol Biosynthesis: 4, 1
- Fatty acid synthesis: 4, 1
- Xylan Metabolism: 4, 2
- Vitamins and Cofactor Biosynthesis: 4, 1
- Anaplerotic Reactions: 4, 5
- Central Metabolism: 3, 3
- Ubiquinone and other terpenoid-quinone biosynthesis: 3, 0
- Alanine, aspartate and glutamate metabolism: 3, 2
- Lysine metabolism: 3, 4
- Amino acid metabolism: Valine, Leucine and Isoleucine biosynthesis: 3, 3
- Lysine biosynthesis: 3, 3
- Nucleotides: 3, 1
- Purine metabolism (De novo): 3, 4
- Tryptophan metabolism: 3, 5
- Nicotinate and nicotinamide metabolism: 3, 2
- Aromatic Compound degradation: 3, 1
- Fatty Acid Degradation: 3, 7
- Phosphate and sulfur: 3, 0
- PEP-dependent transporter: 3, 2
- Galactose metabolism: 3, 2
- Cell Wall/Membrane/Envelope Metabolism: 3, 2
- Pentose and glucuronate interconversions: 2, 2
- Riboflavin metabolism: 2, 2
- Selenoamino acid metabolism: 2, 2
- Stickland Reaction: 2, 2
- Glycerolipid metabolism: 2, 6
- Lysine degradation: 2, 0
- Other Amino Acid Metabolism: 2, 3
- Membrane bioenergetics: 2, 1
- One carbon pool by folate: 2, 1
- Alternate Carbon, Ascorbate and Aldarate Metabolism: 2, 1
- NAD Metabolism: 2, 2
- Cholesterol metabolism: 2, 2
- Energy Production and Conversion: 2, 1
- Glucan Metabolism: 2, 2
- Lipids: 2, 1
- Mannan Metabolism: 2, 0
- Terpenoid backbone biosynthesis: 2, 1
- Inositol phosphate metabolism: 2, 1
- Propanoate metabolism: 2, 2
- Sulfur metabolism: 2, 0
- Channel-type facilitator: 2, 2
- Biomass and maintenance functions: 2, 1
- TCA cycle: 2, 3
- Gluconeogenesis: 2, 1
- Vitamin B6 metabolism: 2, 1
- Phosphonate and phosphate metabolism: 2, 1
- Inorganic polyphosphates metabolism: 2, 1
- Aminosugar metabolism: 2, 2
- 1 2 Propanediol Catabolism: 1, 0
- Pantothenate and CoA biosynthesis: 1, 0
- Aromatic Compounds Degradation, B Ketoadipate pathway: 1, 0
- Benzoate degradation: 1, 0
- Urea cycle and metabolism of amino groups: 1, 1
- Aromatic Acid Breakdown: 1, 1
- PHB byosynthesis: 1, 1
- Aminosugars metabolism: 1, 1
- Alternate Carbon, Butanediol Metabolism: 1, 1
- Pyruvate Met: 1, 1
- aminophosphonate metabolism: 1, 0
- Coenzymes and prosthetic groups: 1, 1
- Amino acid metabolism: Cysteine and Methionine metabolism: 1, 1
- IMP Biosynthesis: 1, 2
- Phenylalanine, tyrosine and tryptophan biosynthesis: 1, 2
- beta-Alanine metabolism: 1, 1
- Cofactor and Prosthetic Group Biosynthesis, Pantothenate and CoA Biosynthesis: 1, 1
- Cell Envelope Biosynthesis, Cellulose Metabolism: 1, 1
- Other function: 1, 1
- Carbon metabolism: 1, 0
- Alternate Carbon and Nitrogen source, Ectoine Metabolism: 1, 1
- Pyrimidine catabolism: 1, 2
- Methionine Salvage: 1, 0
- Glutathione metabolism: 1, 1
- Phenylacetyl-CoA pathway: 1, 1
- Sulfite metabolism: 1, 0
- Citrate cycle (TCA cycle): 1, 1
- Fatty acid elongation: 1, 1
- L-alpha-aminoadipic acid (L-AAA) biosynthesis: 1, 0
- Laminarine Metabolism: 1, 2
- Alternate Carbon: 1, 1
- Cysteine and methionine metabolism: 1, 0
- Other: 1, 0
- Nitrite metabolism: 1, 1
- ORN transport: 1, 1
- Phenylalanine metabolism: 1, 0
- Aromatic Compounds Degradation, Phenylacetyl CoA Catabolom: 1, 0
- Pyruvate metabolism/TCA Reactions: 1, 1
- Calvin cycle/Pentose phosphate pathway: 1, 1
- Translation: 1, 2
- Raffinose Metabolism: 1, 1
- Alternate Carbon source: 1, 1
- Oxidoreduction of electron transfer metabolites: 1, 1
- Thiamin Biosynthesis: 1, 1
- Peptidoglycan Metabolism: 1, 1

Biomass reaction Biomass reaction: 0.000223 10-Formyltetrahydrofolate + 0.513689 L-Alanine + 0.000223 S-Adenosyl-L-methionine + 0.295792 L-Arginine + 0.241055 L-Asparagine + 0.241055 L-Aspartate + 54.1248 ATP + 0.005205 Calcium + 0.005205 Chloride + 0.000576 Coenzyme A + 0.0001 Co2+ + 0.133508 CTP + 0.000709 Copper + 0.09158 L-Cysteine + 0.026166 DATP + 0.027017 DCTP + 0.027017 DGTP + 0.026166 DTTP + 0.000223 Flavin adenine dinucleotide oxidized + 0.006715 Fe2+ + 0.007808 Iron (Fe3+) + 0.26316 L-Glutamine + 0.26316 L-Glutamate + 0.612638 Glycine + 0.215096 GTP + 48.6015 H2O + 0.094738 L-Histidine + 0.290529 L-Isoleucine + 0.195193 Potassium + 0.450531 L-Leucine + 0.343161 L-Lysine + 0.153686 L-Methionine + 0.008675 Magnesium + 0.000223 5,10-Methylenetetrahydrofolate + 0.000691 Manganese + 0.0001 Menaquinol 8 + 0.001831 Nicotinamide adenine dinucleotide + 0.000447 Nicotinamide adenine dinucleotide phosphate + 0.185265 L-Phenylalanine + 0.221055 L-Proline + 0.000223 Pyridoxal 5'-phosphate + 0.000223 Riboflavin C17H20N4O6 + 0.215792 L-Serine + 0.004338 Sulfate + 0.000223 5,6,7,8-Tetrahydrofolate + 0.000223 Thiamine diphosphate + 0.253687 L-Threonine + 0.056843 L-Tryptophan + 0.137896 L-Tyrosine + 0.1 Undecaprenyl-diphospho-N-acetylmuramoyl-(N-acetylglucosamine)-L-ala-D-glu-meso-2,6-diaminopimeloyl-D-ala-D-ala + 0.144104 UTP + 0.423162 L-Valine + 0.000341 Zinc => 53.95 ADP + 53.95 H+ + 53.9457 Phosphate + 0.773903 Diphosphate